# C5-Branched dibasic acid metabolism - Halomonas sp. XH26
KEGG pathway haxh00660
Organism: Halomonas sp. XH26 (Prokaryotes > Bacteria > other Gammaproteobacteria > Halomonas)
Projected from a reference pathway through KEGG orthologs, so not all of it need apply to this organism.
Only part of this genome's gene assignments is listed here.
Class: Metabolism > Carbohydrate metabolism

## Isoleucine biosynthesis, pyruvate => 2-oxobutanoate (module M00535, partly present)
(1) Pyruvate => (R)-2-Methylmalate. Reaction R07399.
(2) (R)-2-Methylmalate <=> 2-Methylmaleate. (R)-2-Methylmalate <=> 2-Methylmaleate + H2O (R03896, EC 4.2.1.35). Catalysed by 3-isopropylmalate/(R)-2-methylmalate dehydratase large subunit: leuC (J4377_07770); 3-isopropylmalate/(R)-2-methylmalate dehydratase small subunit: leuD (J4377_07775).
(3) 2-Methylmaleate <=> D-erythro-3-Methylmalate. 2-Methylmaleate + H2O <=> D-erythro-3-Methylmalate (R03898, EC 4.2.1.35). Catalysed by 3-isopropylmalate/(R)-2-methylmalate dehydratase large subunit: leuC; 3-isopropylmalate/(R)-2-methylmalate dehydratase small subunit: leuD.
(4) D-erythro-3-Methylmalate <=> 2-Oxobutanoate. 2-Oxobutanoate + CO2 + NADH + H+ <=> D-erythro-3-Methylmalate + NAD+ (R00994, EC 1.1.1.85). Catalysed by 3-isopropylmalate dehydrogenase: leuB (J4377_07780).

## Further reactions
Pyruvate => (S)-2-Acetolactate. (S)-2-Acetolactate + CO2 <=> 2 Pyruvate (R00226, EC 2.2.1.6). Catalysed by acetolactate synthase I/II/III large subunit: J4377_15750; acetolactate synthase I/III small subunit: ilvN (J4377_15465).
Itaconate <=> Itaconyl-CoA. ATP + Itaconate + CoA <=> ADP + Orthophosphate + Itaconyl-CoA (R02404, EC 6.2.1.5). Catalysed by succinyl-CoA synthetase alpha subunit: sucD (J4377_05105); succinyl-CoA synthetase beta subunit: sucC (J4377_05100).
